# Phospholipid Biosynthesis CL(14:0/15:0/14:0/15:0) (SMP0592831)

Organism: Escherichia coli (strain ATCC 8739 / DSM 1576 / Crooks)
Category: Metabolite Pathway / Metabolic

## Summary
Phospholipids are membrane components in E. coli. The major phospholipids of E. coli are phosphatidylethanolamine, phosphatidylglycerol, and cardiolipin. All phospholipids contain sn-glycerol-3-phosphate esterified with fatty acids at the sn-1 and sn-2 positions. The reaction starts from a glycerone phosphate (dihydroxyacetone phosphate) produced in glycolysis. The glycerone phosphate is transformed into an sn-glycerol 3-phosphate (glycerol 3 phosphate) by NADPH-driven glycerol-3-phosphate dehydrogenase. sn-Glycerol 3-phosphate is transformed to a 1-acyl-sn-glycerol 3-phosphate (lysophosphatidic acid). This can be achieved by an sn-glycerol-3-phosphate acyltransferase that interacts either with a long-chain acyl-CoA or with an acyl-[acp]. The 1-acyl-sn-glycerol 3-phosphate is transformed into a 1,2-diacyl-sn-glycerol 3-phosphate (phosphatidic acid) through a 1-acylglycerol-3-phosphate O-acyltransferase. This compound is then converted into a CPD-diacylglycerol through a CTP phosphatidate cytididyltransferase. CPD-diacylglycerol can be transformed either into an L-1-phosphatidylserine or an L-1-phosphatidylglycerol-phosphate through a phosphatidylserine synthase or a phosphatidylglycerophosphate synthase, respectively. The L-1-phosphatidylserine transforms into L-1-phosphatidylethanolamine through a phosphatidylserine decarboxylase. On the other hand, L-1-phosphatidylglycerol-phosphate gets transformed into an L-1-phosphatidyl-glycerol through a phosphatidylglycerophosphatase. These 2 products combine to produce a cardiolipin and an ethanolamine. The L-1 phosphatidyl-glycerol can also interact with cardiolipin synthase resulting in a glycerol and a cardiolipin.

## References
PMID 8041620, PMID 9278503, PMID 16738553, PMID 10074094, PMID 6251087, PMID 6997313, PMID 1557036, PMID 2995358, PMID 2002065, PMID 9205837, PMID 3042771, PMID 7610040, PMID 3003065, PMID 8195097, PMID 9097040, PMID 2846511, PMID 8940025